One subsystem of bsubtilis (hollowjellyfish0405/GEM-Analysis-gapseq-AlphaGEM-Zebrafish), a genome-scale metabolic model of an organism or community that the file does not name: 35 reactions and 5 genes.

1. Ethanol:NAD+ oxidoreductase, EC 1.1.1.1
   NAD + Ethanol ⇌ H+ + NADH + Acetaldehyde  (cytosol)
   Genes: sp_C0SPA5_C0SPA5 or sp_P71017_P71017

2. Glycerol:NAD+ oxidoreductase, EC 1.1.1.21, 1.1.1.139
   NAD + Glycerol ⇌ H+ + NADH + D-Glyceraldehyde  (cytosol)
   Genes: sp_C0SPA5_C0SPA5 or sp_O32210_O32210 or sp_O34678_O34678 or sp_P71017_P71017

3. Retinol:NAD+ oxidoreductase, EC 1.1.1.1
   NAD + Retinol ⇌ H+ + NADH + Retinal  (cytosol)
   Genes: sp_C0SPA5_C0SPA5 or sp_P71017_P71017

4. Tryptamine:oxygen oxidoreductase(deaminating)(flavin-containing), EC 1.4.3.21, 1.4.3.4, 1.4.3.9
   H2O + O2 + Tryptamine → H2O2 + NH3 + Indoleacetaldehyde  (cytosol)
   Genes: sp_O34363_O34363

5. Propane-1,3-diol:NAD+ 1-oxidoreductase, EC 1.1.1.202
   H+ + NADH + Propanal ⇌ NAD + Optal  (cytosol)
   Genes: sp_C0SPA5_C0SPA5 or sp_P71017_P71017

6. Tyramine:oxygen oxidoreductase(deaminating)(flavin-containing), EC 1.4.3.21, 1.4.3.4, 1.4.3.9
   H2O + O2 + Tyramine → H2O2 + NH3 + 4-Hydroxyphenylacetaldehyde  (cytosol)
   Genes: sp_O34363_O34363

7. 4-Hydroxyphenylethanol:NAD+ oxidoreductase, EC 1.1.1.1
   NAD + Tyrosol ⇌ H+ + NADH + 4-Hydroxyphenylacetaldehyde  (cytosol)
   Genes: sp_C0SPA5_C0SPA5 or sp_P71017_P71017

8. Aminoacetone:oxygen oxidoreductase(deaminating)(flavin-containing), EC 1.4.3.21, 1.4.3.4, 1.4.3.9
   H2O + O2 + Aminoacetone → H2O2 + NH3 + 2-Oxopropanal  (cytosol)
   Genes: sp_O34363_O34363

9. 4-[(1R)-2-Amino-1-hydroxyethyl]-1,2-benzenediol:oxygen oxidoreductase(deaminating)(flavin-containing), EC 1.4.3.21, 1.4.3.4, 1.4.3.9
   H2O + O2 + Arterenol → H2O2 + NH3 + 3,4-Dihydroxymandelaldehyde  (cytosol)
   Genes: sp_O34363_O34363

10. 3,4-Dihydroxyphenylethyleneglycol:NAD+ oxidoreductase, EC 1.1.1.1
   NAD + 3,4-Dihydroxyphenylethyleneglycol ⇌ H+ + NADH + 3,4-Dihydroxymandelaldehyde  (cytosol)
   Genes: sp_C0SPA5_C0SPA5 or sp_P71017_P71017

11. Phenylethylalcohol:NAD+ oxidoreductase, EC 1.1.1.1
   NAD + 2-phenylethanol ⇌ H+ + NADH + alpha-Tolualdehyde  (cytosol)
   Genes: sp_C0SPA5_C0SPA5 or sp_P71017_P71017

12. Phenethylamine:oxygen oxidoreductase (deaminating), EC 1.4.3.21, 1.4.3.4, 1.4.3.9
   H2O + O2 + Phenethylamine → H2O2 + NH3 + alpha-Tolualdehyde  (cytosol)
   Genes: sp_O34363_O34363

13. 5-Hydroxytryptamine:oxygen oxidoreductase(deaminating)(flavin-containing), EC 1.4.3.21, 1.4.3.4, 1.4.3.9
   H2O + O2 + Serotonin → H2O2 + NH3 + 5-Hydroxyindoleacetaldehyde  (cytosol)
   Genes: sp_O34363_O34363

14. 4-[(1R)-1-Hydroxy-2-(methylamino)ethyl]-1,2-benzenediol:oxygen oxidoreductase(deaminating)(flavin-containing), EC 1.4.3.21, 1.4.3.4, 1.4.3.9
   H2O + O2 + L-Adrenaline → H2O2 + Methanamine + 3,4-Dihydroxymandelaldehyde  (cytosol)
   Genes: sp_O34363_O34363

15. N-Acetylputrescine:oxygen oxidoreductase(deaminating)(flavin-containing), EC 1.4.3.21, 1.4.3.4, 1.4.3.9
   H2O + O2 + N-Acetylputrescine → H2O2 + NH3 + N4-Acetylaminobutanal  (cytosol)
   Genes: sp_O34363_O34363

16. 4-(2-Aminoethyl)-1,2-benzenediol:oxygen oxidoreductase(deaminating)(flavin-containing), EC 1.4.3.21, 1.4.3.4, 1.4.3.9
   H2O + O2 + Dopamine → H2O2 + NH3 + Protocatechuatealdehyde  (cytosol)
   Genes: sp_O34363_O34363

17. N-Methylhistamine:oxygen oxidoreductase (deaminating) (copper-containing), EC 1.4.3.21, 1.4.3.4, 1.4.3.9
   H2O + O2 + 3-Methylhistamine → H2O2 + NH3 + Methylimidazoleacetaldehyde  (cytosol)
   Genes: sp_O34363_O34363

18. rxn03282, EC 1.1.1.1
   NAD + 5beta-Cholestane-3alpha,7alpha,26-triol ⇌ H+ + NADH + 3alpha,7alpha-Dihydroxy-5beta-cholestan-26-al  (cytosol)
   Genes: sp_C0SPA5_C0SPA5 or sp_P71017_P71017

19. 3-Methoxytyramine:oxygen oxidoreductase (deaminating) (copper-containing), EC 1.4.3.21, 1.4.3.4, 1.4.3.9
   H2O + O2 + 3-Methoxytyramine → H2O2 + NH3 + 3-Methoxy-4-hydroxyphenylacetaldehyde  (cytosol)
   Genes: sp_O34363_O34363

20. L-Normetanephrine:oxygen oxidoreductase (deaminating) (copper-containing), EC 1.4.3.21, 1.4.3.4, 1.4.3.9
   H2O + O2 + L-Normetanephrine → H2O2 + NH3 + 3-Methoxy-4-hydroxyphenylglycolaldehyde  (cytosol)
   Genes: sp_O34363_O34363

21. L-Metanephrine:oxygen oxidoreductase (deaminating) (flavin-containing), EC 1.4.3.21, 1.4.3.4, 1.4.3.9
   H2O + O2 + L-Metanephrine → H2O2 + Methanamine + 3-Methoxy-4-hydroxyphenylglycolaldehyde  (cytosol)
   Genes: sp_O34363_O34363

22. 3-Hydroxykynurenamine:oxygen oxidoreductase(deaminating)(flavin-containing), EC 1.4.3.21, 1.4.3.4, 1.4.3.9
   O2 + 3-Hydroxykynurenamine → H2O2 + NH3 + Quinoline-4,8-diol  (cytosol)
   Genes: sp_O34363_O34363

23. 5-Hydroxykynurenamine:oxygen oxidoreductase(deaminating)(flavin-containing), EC 1.4.3.21, 1.4.3.4, 1.4.3.9
   O2 + 5-Hydroxykynurenamine → H2O2 + NH3 + Quinoline-4,6-diol  (cytosol)
   Genes: sp_O34363_O34363

24. 3-Methylbutanol:NAD(P) oxidoreductase, EC 1.1.1.1
   NAD + Isoamyl alcohol ⇌ H+ + NADH + 3-Methylbutanal  (cytosol)
   Genes: sp_C0SPA5_C0SPA5 or sp_P71017_P71017

25. 1-hydroxymethylnaphthalene:NAD+ oxidoreductase, EC 1.1.1.1
   NAD + 1-Naphthalenemethanol ⇌ H+ + NADH + 1-Naphthaldehyde  (cytosol)
   Genes: sp_C0SPA5_C0SPA5 or sp_P71017_P71017

26. (2-naphthyl)methanol:NAD+ oxidoreductase, EC 1.1.1.1
   NAD + (2-Naphthyl)methanol ⇌ H+ + NADH + 2-Naphthaldehyde  (cytosol)
   Genes: sp_C0SPA5_C0SPA5 or sp_P71017_P71017

27. Trichloroethanol:NAD+ oxidoreductase, EC 1.1.1.1
   H+ + NADH + Chloral hydrate → H2O + NAD + Trichloroethanol  (cytosol)
   Genes: sp_C0SPA5_C0SPA5 or sp_P71017_P71017

28. alcophosphamide:NAD+ oxidoreductase, EC 1.1.1.1
   H+ + NADH + Aldophosphamide ⇌ NAD + Alcophosphamide  (cytosol)
   Genes: sp_C0SPA5_C0SPA5 or sp_P71017_P71017

29. 2-phenyl-1,3-propanediol monocarbamate:NAD+ oxidoreductase, EC 1.1.1.1
   NAD + 2-Phenyl-1,3-propanediol monocarbamate ⇌ H+ + NADH + 3-Carbamoyl-2-phenylpropionaldehyde  (cytosol)
   Genes: sp_C0SPA5_C0SPA5 or sp_P71017_P71017

30. 4-hydroxy-5-phenyltetrahydro-1,3-oxazin-2-one:NAD+ oxidoreductase, EC 1.1.1.1
   NAD + 4-Hydroxy-5-phenyltetrahydro-1,3-oxazin-2-one ⇌ H+ + NADH + 5-Phenyl-1,3-oxazinane-2,4-dione  (cytosol)
   Genes: sp_C0SPA5_C0SPA5 or sp_P71017_P71017

31. didemethylcitalopram:oxygen oxidoreductase(deaminating)(flavin-containing), EC 1.4.3.21, 1.4.3.4, 1.4.3.9
   H2O + O2 + Didemethylcitalopram → H2O2 + NH3 + Citalopram aldehyde  (cytosol)
   Genes: sp_O34363_O34363

32. Citalopram:oxygen oxidoreductase(deaminating)(flavin-containing), EC 1.4.3.21, 1.4.3.4, 1.4.3.9
   H2O + O2 + Citalopram → H2O2 + Citalopram aldehyde + (CH3)2NH  (cytosol)
   Genes: sp_O34363_O34363

33. Demethylcitalopram:oxygen oxidoreductase(deaminating)(flavin-containing), EC 1.4.3.21, 1.4.3.4, 1.4.3.9
   H2O + O2 + Demethylcitalopram → H2O2 + Methanamine + Citalopram aldehyde  (cytosol)
   Genes: sp_O34363_O34363

34. trans-3-Chloro-2-propene-1-ol:NAD+ oxidoreductase, EC 1.1.1.1
   NAD + trans-3-Chloro-2-propene-1-ol ⇌ H+ + NADH + 3-Chloroallyl aldehyde  (cytosol)
   Genes: sp_C0SPA5_C0SPA5 or sp_P71017_P71017

35. cis-3-Chloro-2-propene-1-ol:NAD+ oxidoreductase, EC 1.1.1.1
   NAD + cis-3-Chloro-2-propene-1-ol ⇌ H+ + NADH + cis-3-Chloroallyl aldehyde  (cytosol)
   Genes: sp_C0SPA5_C0SPA5 or sp_P71017_P71017

Genes: sp_C0SPA5_C0SPA5, sp_P71017_P71017, sp_O32210_O32210, sp_O34678_O34678, sp_O34363_O34363

Subsystem: salidroside biosynthesis